Klebsiella_oxytoca_Metacyc (JunGeng/Microbiota-D3), a genome-scale metabolic model of Klebsiella oxytoca: subsystems with one or two reactions (part 7 of 7)

L-ornithine degradation II (Stickland reaction)
1. pyrroline-5-carboxylate reductase;PCA reductase (PYRROLINECARBREDUCT-RXN), EC 1.5.1.2
   (S)-1-pyrroline-5-carboxylate + NADH-P-OR-NOP + 2 H+ => NAD(P)+ + L-proline  (system)
   Genes: WP_004848157.1 or WP_032749054.1

L-arginine degradation VI (arginase 2 pathway)
1. pyrroline-5-carboxylate reductase;PCA reductase (PYRROLINECARBREDUCT-RXN), EC 1.5.1.2
   (S)-1-pyrroline-5-carboxylate + NADH-P-OR-NOP + 2 H+ => NAD(P)+ + L-proline  (system)
   Genes: WP_004848157.1 or WP_032749054.1

L-proline biosynthesis II (from arginine)
1. pyrroline-5-carboxylate reductase;PCA reductase (PYRROLINECARBREDUCT-RXN), EC 1.5.1.2
   (S)-1-pyrroline-5-carboxylate + NADH-P-OR-NOP + 2 H+ => NAD(P)+ + L-proline  (system)
   Genes: WP_004848157.1 or WP_032749054.1
2. L-ornithine carbamoyltransferase;ornithine carbamoyltransferase, catabolic (ORNCARBAMTRANSFER-RXN), EC 2.1.3.3
   carbamoyl phosphate + L-ornithine <=> L-citrulline + H+ + phosphate  (system)
   Genes: WP_014227672.1

trehalose biosynthesis I
1. trehalose-6-phosphate synthase;UDP-glucose:D-glucose-6-phosphate 1-alpha-D-glucosyltransferase (TREHALOSE6PSYN-RXN), EC 2.4.1.15
   UDP-alpha-D-glucose + D-glucose-6-phosphate => H+ + alpha,alpha-trehalose 6-phosphate + UDP  (system)
   Genes: WP_014229861.1
2. trehalose-6-phosphate phosphatase (TREHALOSEPHOSPHA-RXN), EC 3.1.3.12
   alpha,alpha-trehalose 6-phosphate + H2O => phosphate + alpha,alpha-trehalose  (system)
   Genes: WP_014229862.1

trehalose biosynthesis III
1. trehalose-6-phosphate phosphatase (TREHALOSEPHOSPHA-RXN), EC 3.1.3.12
   alpha,alpha-trehalose 6-phosphate + H2O => phosphate + alpha,alpha-trehalose  (system)
   Genes: WP_014229862.1

trehalose biosynthesis II
1. trehalose-6-phosphate phosphatase (TREHALOSEPHOSPHA-RXN), EC 3.1.3.12
   alpha,alpha-trehalose 6-phosphate + H2O => phosphate + alpha,alpha-trehalose  (system)
   Genes: WP_014229862.1

hydroxymethylpyrimidine salvage
1. HMP kinase;4-amino-2-methyl-5-hydroxymethylpyrimidine kinase;hydroxymethylpyrimidine (HMP) kinase (OHMETPYRKIN-RXN), EC 2.7.1.49
   ATP + 4-amino-2-methyl-5-pyrimidinemethanol => ADP + 4-amino-2-methyl-5-(phosphooxymethyl)pyrimidine + H+  (system)
   Genes: WP_025106636.1 or WP_047723266.1
2. 4-amino-2-methyl-5-phosphomethylpyrimidine kinase;HMP-P kinase;4-amino-2-methyl-5-hydroxymethylpyrimidine phosphate kinase;hydroxymethylpyrimidine phosphate (HMP-P) kinase (PYRIMSYN3-RXN), EC 2.7.4.7
   4-amino-2-methyl-5-(phosphooxymethyl)pyrimidine + ATP => ADP + 4-amino-2-methyl-5-(diphosphooxymethyl)pyrimidine  (system)
   Genes: WP_047723266.1

4-amino-2-methyl-5-diphosphomethylpyrimidine biosynthesis
1. phosphomethylpyrimidine synthase (PYRIMSYN1-RXN), EC 4.1.99.17
   5-amino-1-(5-phospho-beta-D-ribosyl)imidazole + S-Adenosyl-L-methionine => 4-amino-2-methyl-5-(phosphooxymethyl)pyrimidine + carbon monoxide + 5'-deoxyadenosine + formate + L-methionine + 3 H+  (system)
   Genes: WP_047722748.1
2. 4-amino-2-methyl-5-phosphomethylpyrimidine kinase;HMP-P kinase;4-amino-2-methyl-5-hydroxymethylpyrimidine phosphate kinase;hydroxymethylpyrimidine phosphate (HMP-P) kinase (PYRIMSYN3-RXN), EC 2.7.4.7
   4-amino-2-methyl-5-(phosphooxymethyl)pyrimidine + ATP => ADP + 4-amino-2-methyl-5-(diphosphooxymethyl)pyrimidine  (system)
   Genes: WP_047723266.1

NAD phosphorylation and transhydrogenation
1. NAD(P) transhydrogenase;pyridine nucleotide transhydrogenase (TRANS-RXN0-277), EC 7.1.1.1
   NADH + NADP+ => NAD+ + NADPH  (system)
   Genes: WP_004851372.1 or WP_014229565.1
2. NAD kinase;NAD(+) kinase (NAD-KIN-RXN), EC 2.7.1.23
   ATP + NAD+ => ADP + NADP+ + H+  (system)
   Genes: WP_004123797.1

L-cysteine biosynthesis IX (Trichomonas vaginalis)
1. phosphoserine transaminase;phosphoserine aminotransferase;3-phosphoserine aminotransferase (PSERTRANSAM-RXN), EC 2.6.1.52
   2-oxoglutarate + 3-phospho-L-serine <=> 3-phosphooxypyruvate + L-glutamate  (system)
   Genes: WP_004849472.1
2. D-3-phosphoglycerate dehydrogenase (PGLYCDEHYDROG-RXN), EC 1.1.1.95
   3-phospho-D-glycerate + NAD+ <=> 3-phosphooxypyruvate + NADH + H+  (system)
   Genes: WP_004115297.1 or WP_025106833.1 or WP_047723784.1 or WP_047724258.1

PRPP biosynthesis
1. ribose-phosphate pyrophosphokinase;ribose-phosphate diphosphokinase (PRPPSYN-RXN), EC 2.7.6.1
   ATP + ribose-5-phosphate <=> AMP + H+ + 5-phospho-alpha-D-ribose 1-diphosphate  (system)
   Genes: prs [WP_004103157.1]

glycine biosynthesis IV
1. L-threonine aldolase (THREONINE-ALDOLASE-RXN), EC 4.1.2.48, 4.1.2.5
   L-threonine => acetaldehyde + glycine  (system)
   Genes: WP_032694256.1

L-threonine degradation V
1. L-threonine ammonia-lyase;threonine deaminase;threonine dehydratase;L-threonine deaminase (THREDEHYD-RXN), EC 4.3.1.19
   L-threonine => 2-oxobutanoate + ammonium  (system)
   Genes: WP_014227448.1

thiosulfate disproportionation IV (rhodanese)
1. thiosulfate sulfurtransferase;thiosulfate-sulfurtransferase;thiosulfite-cleaving enzyme (THIOSULFATE-SULFURTRANSFERASE-RXN), EC 2.8.1.1
   hydrogen cyanide + thiosulfate => thiocyanate + 2 H+ + sulfite  (system)
   Genes: WP_004126086.1 or WP_014226492.1 or WP_014229028.1 or WP_014230369.1

fermentation to 2-methylbutanoate
1. propionate CoA-transferase;propanoate-CoA transferase (PROPIONATE-COA-TRANSFERASE-RXN), EC 2.8.3.1
   acetyl-CoA + propanoate <=> acetate + propanoyl-CoA  (system)
   Genes: WP_032751153.1

beta-alanine biosynthesis II
1. propionyl-CoA synthetase;propanoate:CoA ligase (AMP-forming);propionate-CoA ligase (PROPIONATE--COA-LIGASE-RXN), EC 6.2.1.17
   ATP + coenzyme A + propanoate => AMP + diphosphate + propanoyl-CoA  (system)
   Genes: WP_047724829.1

acyl-CoA hydrolysis
1. acyl-CoA thioesterase (THIOESTER-RXN), EC 3.1.2.2
   Saturated-Fatty-Acyl-CoA + H2O => coenzyme A + CPD66-39 + H+  (system)
   Genes: WP_032748323.1

thiamine salvage I
1. thiamine kinase (THIKIN-RXN), EC 2.7.1.89
   ATP + thiamine => ADP + H+ + thiamine phosphate  (system)
   Genes: WP_047724092.1
2. thiamine-monophosphate kinase;thiamine monophosphate kinase (THI-P-KIN-RXN), EC 2.7.4.16
   ATP + thiamine phosphate => ADP + thiamine diphosphate  (system)
   Genes: WP_047724315.1

thiamine diphosphate biosynthesis IV (eukaryotes)
1. TMP diphosphorylase;thiamine-phosphate diphosphorylase;thiamine monophosphate pyrophosphorylase;thiamine phosphate synthase (THI-P-SYN-RXN), EC 2.5.1.3
   4-amino-2-methyl-5-(diphosphooxymethyl)pyrimidine + H+ + 4-methyl-5-(2-phosphooxyethyl)thiazole => diphosphate + thiamine phosphate  (system)
   Genes: WP_032747405.1

thiamine diphosphate biosynthesis II (Bacillus)
1. thiamine-monophosphate kinase;thiamine monophosphate kinase (THI-P-KIN-RXN), EC 2.7.4.16
   ATP + thiamine phosphate => ADP + thiamine diphosphate  (system)
   Genes: WP_047724315.1

3-dimethylallyl-4-hydroxybenzoate biosynthesis
1. prephenate dehydrogenase (PREPHENATEDEHYDROG-RXN), EC 1.3.1.12
   NAD+ + prephenate => CO2 + NADH + 3-(4-hydroxyphenyl)pyruvate  (system)
   Genes: WP_014226434.1

L-phenylalanine biosynthesis III (cytosolic, plants)
1. prephenate dehydratase (PREPHENATEDEHYDRAT-RXN), EC 4.2.1.51
   prephenate + H+ <=> CO2 + 3-phenyl-2-oxopropanoate + H2O  (system)
   Genes: WP_004853306.1 or WP_004853415.1

chitin biosynthesis
1. phosphoglucomutase;alpha-phosphoglucomutase (PHOSPHOGLUCMUT-RXN), EC 5.4.2.2
   alpha-D-glucopyranose 1-phosphate <=> D-glucose-6-phosphate  (system)
   Genes: WP_004197675.1 or WP_014228422.1
2. phosphohexose isomerase;phosphoglucose isomerase;glucose-6-phosphate isomerase;Glucose-6-phosphate isomerase;glucose 6-phosphate isomerase (PGLUCISOM-RXN), EC 5.3.1.9
   D-glucose-6-phosphate <=> beta-D-fructofuranose 6-phosphate  (system)
   Genes: WP_047722736.1

glycogen degradation II
1. phosphoglucomutase;alpha-phosphoglucomutase (PHOSPHOGLUCMUT-RXN), EC 5.4.2.2
   alpha-D-glucopyranose 1-phosphate <=> D-glucose-6-phosphate  (system)
   Genes: WP_004197675.1 or WP_014228422.1

streptomycin biosynthesis
1. phosphoglucomutase;alpha-phosphoglucomutase (PHOSPHOGLUCMUT-RXN), EC 5.4.2.2
   alpha-D-glucopyranose 1-phosphate <=> D-glucose-6-phosphate  (system)
   Genes: WP_004197675.1 or WP_014228422.1
2. myo-inositol 2-dehydrogenase (MYO-INOSITOL-2-DEHYDROGENASE-RXN), EC 1.1.1.18
   myo-inositol + NAD+ <=> scyllo-inosose + NADH + H+  (system)
   Genes: WP_004098145.1 or WP_047724277.1
   Evidence: PMID 20133360

starch degradation III
1. phosphoglucomutase;alpha-phosphoglucomutase (PHOSPHOGLUCMUT-RXN), EC 5.4.2.2
   alpha-D-glucopyranose 1-phosphate <=> D-glucose-6-phosphate  (system)
   Genes: WP_004197675.1 or WP_014228422.1

starch degradation V
1. phosphoglucomutase;alpha-phosphoglucomutase (PHOSPHOGLUCMUT-RXN), EC 5.4.2.2
   alpha-D-glucopyranose 1-phosphate <=> D-glucose-6-phosphate  (system)
   Genes: WP_004197675.1 or WP_014228422.1

dissimilatory sulfate reduction II (to thiosulfate)
1. sulfate adenylyltransferase;ATP sulfurylase (SULFATE-ADENYLYLTRANS-RXN), EC 2.7.7.4
   ATP + H+ + sulfate <=> adenosine 5'-phosphosulfate + diphosphate  (system)
   Genes: cysD [WP_004104981.1] or WP_032751037.1

dissimilatory sulfate reduction I (to hydrogen sufide))
1. sulfate adenylyltransferase;ATP sulfurylase (SULFATE-ADENYLYLTRANS-RXN), EC 2.7.7.4
   ATP + H+ + sulfate <=> adenosine 5'-phosphosulfate + diphosphate  (system)
   Genes: cysD [WP_004104981.1] or WP_032751037.1

assimilatory sulfate reduction II
1. sulfate adenylyltransferase;ATP sulfurylase (SULFATE-ADENYLYLTRANS-RXN), EC 2.7.7.4
   ATP + H+ + sulfate <=> adenosine 5'-phosphosulfate + diphosphate  (system)
   Genes: cysD [WP_004104981.1] or WP_032751037.1

sulfite oxidation III
1. sulfate adenylyltransferase;ATP sulfurylase (SULFATE-ADENYLYLTRANS-RXN), EC 2.7.7.4
   ATP + H+ + sulfate <=> adenosine 5'-phosphosulfate + diphosphate  (system)
   Genes: cysD [WP_004104981.1] or WP_032751037.1

N-methylpyrrolidone degradation
1. succinate semialdehyde dehydrogenase, NAD+-dependent;succinate-semialdehyde dehydrogenase (NAD+) (SUCCINATE-SEMIALDEHYDE-DEHYDROGENASE-RXN), EC 1.2.1.24
   NAD+ + succinate semialdehyde + H2O => NADH + 2 H+ + succinate  (system)
   Genes: WP_025106246.1 or WP_047723753.1

superpathway of phospholipid biosynthesis II (plants)
1. phosphatidylserine synthase;CDP-diacylglycerol:L-serine O-phophatidyltransferase (PHOSPHASERSYN-RXN), EC 2.7.8.8
   CDP-DAG + L-serine <=> CMP + 1,2-diacyl-sn-glycero-3-phospho-L-serine + H+  (system)
   Genes: WP_014230410.1

phosphatidylethanolamine biosynthesis I
1. phosphatidylserine synthase;CDP-diacylglycerol:L-serine O-phophatidyltransferase (PHOSPHASERSYN-RXN), EC 2.7.8.8
   CDP-DAG + L-serine <=> CMP + 1,2-diacyl-sn-glycero-3-phospho-L-serine + H+  (system)
   Genes: WP_014230410.1

cardiolipin biosynthesis II
1. CDP-diacylglycerol glycerol-3-phosphate 3-phosphatidyltransferase;phosphatidylglycerophosphate synthase;CDP-diacylglycerol--glycerol-3-phosphate 3-phosphatidyltransferase;phosphatidylglycerolphosphate synthase (PHOSPHAGLYPSYN-RXN), EC 2.7.8.5
   CDP-DAG + sn-glycerol 3-phosphate => CMP + 1-(3-sn-phosphatidyl)-sn-glycerol 3-phosphate + H+  (system)
   Genes: WP_004122100.1
2. phosphatidylglycerophosphatase;phosphatidylglycerolphosphate phosphatase (PGPPHOSPHA-RXN), EC 3.1.3.27
   1-(3-sn-phosphatidyl)-sn-glycerol 3-phosphate + H2O => L-1-PHOSPHATIDYL-GLYCEROL + phosphate  (system)
   Genes: WP_004850159.1 or WP_004853258.1 or WP_071846140.1

cardiolipin biosynthesis III
1. CDP-diacylglycerol glycerol-3-phosphate 3-phosphatidyltransferase;phosphatidylglycerophosphate synthase;CDP-diacylglycerol--glycerol-3-phosphate 3-phosphatidyltransferase;phosphatidylglycerolphosphate synthase (PHOSPHAGLYPSYN-RXN), EC 2.7.8.5
   CDP-DAG + sn-glycerol 3-phosphate => CMP + 1-(3-sn-phosphatidyl)-sn-glycerol 3-phosphate + H+  (system)
   Genes: WP_004122100.1
2. phosphatidylglycerophosphatase;phosphatidylglycerolphosphate phosphatase (PGPPHOSPHA-RXN), EC 3.1.3.27
   1-(3-sn-phosphatidyl)-sn-glycerol 3-phosphate + H2O => L-1-PHOSPHATIDYL-GLYCEROL + phosphate  (system)
   Genes: WP_004850159.1 or WP_004853258.1 or WP_071846140.1

phosphatidylglycerol biosynthesis I (plastidic)
1. CDP-diacylglycerol glycerol-3-phosphate 3-phosphatidyltransferase;phosphatidylglycerophosphate synthase;CDP-diacylglycerol--glycerol-3-phosphate 3-phosphatidyltransferase;phosphatidylglycerolphosphate synthase (PHOSPHAGLYPSYN-RXN), EC 2.7.8.5
   CDP-DAG + sn-glycerol 3-phosphate => CMP + 1-(3-sn-phosphatidyl)-sn-glycerol 3-phosphate + H+  (system)
   Genes: WP_004122100.1
2. phosphatidylglycerophosphatase;phosphatidylglycerolphosphate phosphatase (PGPPHOSPHA-RXN), EC 3.1.3.27
   1-(3-sn-phosphatidyl)-sn-glycerol 3-phosphate + H2O => L-1-PHOSPHATIDYL-GLYCEROL + phosphate  (system)
   Genes: WP_004850159.1 or WP_004853258.1 or WP_071846140.1

phosphatidylglycerol biosynthesis II (non-plastidic)
1. CDP-diacylglycerol glycerol-3-phosphate 3-phosphatidyltransferase;phosphatidylglycerophosphate synthase;CDP-diacylglycerol--glycerol-3-phosphate 3-phosphatidyltransferase;phosphatidylglycerolphosphate synthase (PHOSPHAGLYPSYN-RXN), EC 2.7.8.5
   CDP-DAG + sn-glycerol 3-phosphate => CMP + 1-(3-sn-phosphatidyl)-sn-glycerol 3-phosphate + H+  (system)
   Genes: WP_004122100.1
2. phosphatidylglycerophosphatase;phosphatidylglycerolphosphate phosphatase (PGPPHOSPHA-RXN), EC 3.1.3.27
   1-(3-sn-phosphatidyl)-sn-glycerol 3-phosphate + H2O => L-1-PHOSPHATIDYL-GLYCEROL + phosphate  (system)
   Genes: WP_004850159.1 or WP_004853258.1 or WP_071846140.1

peptidoglycan biosynthesis I (meso-diaminopimelate containing)
1. phospho-N-acetylmuramoyl-pentapeptide-transferase (PHOSNACMURPENTATRANS-RXN), EC 2.7.8.13
   UDP-N-acetyl-alpha-D-muramoyl-L-alanyl-gamma-D-glutamyl-meso-2,6-diaminopimeloyl-D-alanyl-D-alanine + di-trans,octa-cis-undecaprenyl phosphate => undecaprenyldiphospho-N-acetylmuramoyl-L-alanyl-gamma-D-glutamyl-meso-2,6-diaminopimeloyl-D-alanyl-D-alanine + UMP  (system)
   Genes: mraY [WP_004098585.1]
2. N-acetylglucosaminyl transferase (NACGLCTRANS-RXN), EC 2.4.1.227
   undecaprenyldiphospho-N-acetylmuramoyl-L-alanyl-gamma-D-glutamyl-meso-2,6-diaminopimeloyl-D-alanyl-D-alanine + UDP-N-acetyl-alpha-D-glucosamine <=> ditrans,octacis-undecaprenyldiphospho-[(N-acetyl-beta-D-glucosaminyl)-(1,4)-]-N-acetyl-alpha-D-muramoyl-L-alanyl-gamma-D-glutamyl-meso-2,6-diaminopimeloyl-D-alanyl-D-alanine + H+ + UDP  (system)
   Genes: WP_047724489.1

pyruvate fermentation to acetate VI
1. succinyl-CoA synthetase (ADP-forming);succinate-CoA ligase;Succinyl-CoA ligase;succinyl-CoA ligase (SUCCCOASYN-RXN), EC 6.2.1.5
   ATP + coenzyme A + succinate <=> ADP + phosphate + succinyl-CoA  (system)
   Genes: sucD [WP_004100288.1] or WP_004848923.1

sulfolactate degradation II
1. phosphate acetyltransferase;phosphotransacetylase (PHOSACETYLTRANS-RXN), EC 2.3.1.8
   acetyl-CoA + phosphate <=> acetyl phosphate + coenzyme A  (system)
   Genes: WP_014226641.1 or WP_014230257.1 or WP_032750862.1 or WP_047724633.1

sulfoacetaldehyde degradation I
1. phosphate acetyltransferase;phosphotransacetylase (PHOSACETYLTRANS-RXN), EC 2.3.1.8
   acetyl-CoA + phosphate <=> acetyl phosphate + coenzyme A  (system)
   Genes: WP_014226641.1 or WP_014230257.1 or WP_032750862.1 or WP_047724633.1

vindoline and vinblastine biosynthesis
1. strictosidine glucosidase;strictosidine beta-glucosidase (STRICTOSIDINE-BETA-GLUCOSIDASE-RXN), EC 3.2.1.105
   3-alpha(S)-strictosidine + H2O => D-Glucose + strictosidine-aglycone  (system)
   Genes: WP_038424882.1

ajmaline and sarpagine biosynthesis
1. strictosidine glucosidase;strictosidine beta-glucosidase (STRICTOSIDINE-BETA-GLUCOSIDASE-RXN), EC 3.2.1.105
   3-alpha(S)-strictosidine + H2O => D-Glucose + strictosidine-aglycone  (system)
   Genes: WP_038424882.1

styrene degradation
1. phenylacetaldehyde dehydrogenase (PHENDEHYD-RXN), EC 1.2.1.39
   NAD+ + phenylacetaldehyde + H2O <=> NADH + phenylacetate + 2 H+  (system)
   Genes: WP_047723807.1

phenylethylamine degradation II
1. phenylacetaldehyde dehydrogenase (PHENDEHYD-RXN), EC 1.2.1.39
   NAD+ + phenylacetaldehyde + H2O <=> NADH + phenylacetate + 2 H+  (system)
   Genes: WP_047723807.1

1,5-anhydrofructose degradation
1. phosphohexose isomerase;phosphoglucose isomerase;glucose-6-phosphate isomerase;Glucose-6-phosphate isomerase;glucose 6-phosphate isomerase (PGLUCISOM-RXN), EC 5.3.1.9
   D-glucose-6-phosphate <=> beta-D-fructofuranose 6-phosphate  (system)
   Genes: WP_047722736.1
2. phosphomannose isomerase;mannose-6-phosphate isomerase (MANNPISOM-RXN), EC 5.3.1.8
   D-mannose-6-phosphate <=> beta-D-fructofuranose 6-phosphate  (system)
   Genes: WP_014229579.1

D-sorbitol biosynthesis I
1. phosphohexose isomerase;phosphoglucose isomerase;glucose-6-phosphate isomerase;Glucose-6-phosphate isomerase;glucose 6-phosphate isomerase (PGLUCISOM-RXN), EC 5.3.1.9
   D-glucose-6-phosphate <=> beta-D-fructofuranose 6-phosphate  (system)
   Genes: WP_047722736.1
2. sorbitol-6-phosphatase;sorbitol-6-phosphate phosphatase (SORBITOL-6-PHOSPHATASE-RXN), EC 3.1.3.50
   D-sorbitol 6-phosphate + H2O => phosphate + D-sorbitol  (system)
   Genes: WP_009654668.1 or WP_025106974.1 or WP_047723268.1

GDP-mannose biosynthesis
1. phosphohexose isomerase;phosphoglucose isomerase;glucose-6-phosphate isomerase;Glucose-6-phosphate isomerase;glucose 6-phosphate isomerase (PGLUCISOM-RXN), EC 5.3.1.9
   D-glucose-6-phosphate <=> beta-D-fructofuranose 6-phosphate  (system)
   Genes: WP_047722736.1
2. phosphomannose isomerase;mannose-6-phosphate isomerase (MANNPISOM-RXN), EC 5.3.1.8
   D-mannose-6-phosphate <=> beta-D-fructofuranose 6-phosphate  (system)
   Genes: WP_014229579.1

sucrose biosynthesis III
1. phosphohexose isomerase;phosphoglucose isomerase;glucose-6-phosphate isomerase;Glucose-6-phosphate isomerase;glucose 6-phosphate isomerase (PGLUCISOM-RXN), EC 5.3.1.9
   D-glucose-6-phosphate <=> beta-D-fructofuranose 6-phosphate  (system)
   Genes: WP_047722736.1

spermidine biosynthesis I
1. spermidine synthase (SPERMIDINESYN-RXN), EC 2.5.1.16
   putrescine + S-adenosyl 3-(methylsulfanyl)propylamine <=> S-methyl-5'-thioadenosine + H+ + spermidine  (system)
   Genes: WP_004098658.1

spermine and spermidine degradation I
1. spermidine N1-acetyltransferase (SPERMACTRAN-RXN), EC 2.3.1.57
   acetyl-CoA + spermidine => coenzyme A + N1-acetylspermidine + H+  (system)
   Genes: speG [WP_004102449.1]
   Evidence: PMID 16756494

actinomycin D biosynthesis
1. 3-hydroxy-4-methylanthranilate adenylyltransferase (RXN-17074), EC 2.7.7.97
   ATP + 3-hydroxy-4-methylanthranilate + H+ => 3-hydroxy-4-methylanthranilyl-adenylate + diphosphate  (system)
   Genes: WP_047723766.1
   Evidence: PMID 17346033

superpathway of coenzyme A biosynthesis III (mammals)
1. pantothenate kinase (PANTOTHENATE-KIN-RXN), EC 2.7.1.33
   ATP + (R)-pantothenate => (R)-4'-phosphopantothenate + ADP + H+  (system)
   Genes: WP_014227490.1

phosphopantothenate biosynthesis II
1. pantothenate kinase (PANTOTHENATE-KIN-RXN), EC 2.7.1.33
   ATP + (R)-pantothenate => (R)-4'-phosphopantothenate + ADP + H+  (system)
   Genes: WP_014227490.1

D-sorbitol degradation II
1. sorbitol-6-phosphate 2-dehydrogenase (SORB6PDEHYDROG-RXN), EC 1.1.1.140
   D-sorbitol 6-phosphate + NAD+ <=> 6-O-phosphonato-D-fructose + NADH + H+  (system)
   Genes: WP_014226518.1 or WP_047722739.1

L-sorbose degradation
1. sorbitol-6-phosphate 2-dehydrogenase (SORB6PDEHYDROG-RXN), EC 1.1.1.140
   D-sorbitol 6-phosphate + NAD+ <=> 6-O-phosphonato-D-fructose + NADH + H+  (system)
   Genes: WP_014226518.1 or WP_047722739.1

D-cycloserine biosynthesis
1. serine acetyltransferase;serine O-acetyltransferase (SERINE-O-ACETTRAN-RXN), EC 2.3.1.30
   acetyl-CoA + L-serine => O-acetyl-L-serine + coenzyme A  (system)
   Genes: cysE [WP_004106845.1]

seleno-amino acid biosynthesis (plants)
1. serine acetyltransferase;serine O-acetyltransferase (SERINE-O-ACETTRAN-RXN), EC 2.3.1.30
   acetyl-CoA + L-serine => O-acetyl-L-serine + coenzyme A  (system)
   Genes: cysE [WP_004106845.1]

superpathway of ornithine degradation
1. ornithine decarboxylase (ORNDECARBOX-RXN), EC 4.1.1.17
   L-ornithine + H+ => CO2 + putrescine  (system)
   Genes: WP_014226846.1

putrescine biosynthesis III
1. ornithine decarboxylase (ORNDECARBOX-RXN), EC 4.1.1.17
   L-ornithine + H+ => CO2 + putrescine  (system)
   Genes: WP_014226846.1

sedoheptulose bisphosphate bypass
1. sedoheptulose-1,7-bisphosphate aldolase;sedoheptulose bisphosphate aldolase (SEDOBISALDOL-RXN)
   glycerone phosphate + D-erythrose 4-phosphate <=> D-sedoheptulose 1,7-bisphosphate  (system)
   Genes: WP_009654956.1

zwittermicin A biosynthesis
1. proto-zwittermicin A hydrolase (RXN-16934)
   proto-zwittermicin A + H2O => zwittermicin A + CPD-18252  (system)
   Genes: WP_025106712.1

2'-deoxymugineic acid phytosiderophore biosynthesis
1. methionine adenosyltransferase;S-adenosylmethionine synthetase;S-adenosylmethionine synthase (S-ADENMETSYN-RXN), EC 2.5.1.6
   ATP + L-methionine + H2O => diphosphate + phosphate + S-Adenosyl-L-methionine  (system)
   Genes: WP_014226830.1

S-adenosyl-L-methionine biosynthesis
1. methionine adenosyltransferase;S-adenosylmethionine synthetase;S-adenosylmethionine synthase (S-ADENMETSYN-RXN), EC 2.5.1.6
   ATP + L-methionine + H2O => diphosphate + phosphate + S-Adenosyl-L-methionine  (system)
   Genes: WP_014226830.1

ethylene biosynthesis I (plants)
1. methionine adenosyltransferase;S-adenosylmethionine synthetase;S-adenosylmethionine synthase (S-ADENMETSYN-RXN), EC 2.5.1.6
   ATP + L-methionine + H2O => diphosphate + phosphate + S-Adenosyl-L-methionine  (system)
   Genes: WP_014226830.1

10,13-epoxy-11-methyl-octadecadienoate biosynthesis
1. cis-vaccenate 11-methyltransferase (RXN-16880)
   S-Adenosyl-L-methionine + Vaccenoyl-Lipid => S-adenosyl-L-homocysteine + E-11-methyl-12-octadec-12-enoate-lipid + H+  (system)
   Genes: WP_047723944.1
   Evidence: PMID 25092314
2. (E)-11-methyl-12-octadec-12-enoate hydroxylase/cyclase (RXN-16881)
   an oxidized electron carrier + E-11-methyl-12-octadec-12-enoate-lipid + oxygen => A(H2) + H2O + a [glycerolipid]-10,13-epoxy-11-methyl-octadecadienoate  (system)
   Genes: WP_032749366.1

stipitatate biosynthesis
1. stipitaldehyde synthase (RXN-16827)
   2-oxoglutarate + (2R,6Z)-2-hydroxy-6-(hydroxymethylidene)-2,5-dimethylcyclohex-4-ene-1,3-dione + oxygen => CO2 + stipitaldehyde + succinate + H2O  (system)
   Genes: WP_009652534.1
   Evidence: PMID 22508998

CMP-N-acetylneuraminate biosynthesis I (eukaryotes)
1. N-acetylmannosamine kinase (NANK-RXN), EC 2.7.1.60
   ATP + N-Acetyl-D-mannosamine => ADP + N-acetyl-D-mannosamine 6-phosphate + H+  (system)
   Genes: WP_047722788.1

1-chloro-2-nitrobenzene degradation
1. 1-chloro-2-nitrobenzene dioxygenase (RXN-16792), EC 1.14.12.23
   1-chloro-2-nitrobenzene + NADH + oxygen => 3-chlorocatechol + NAD+ + nitrite  (system)
   Genes: WP_032751229.1
   Evidence: PMID 21602392

N-acetylglucosamine degradation II
1. N-acetylglucosamine kinase;N-acetyl-D-glucosamine kinase (N-ACETYLGLUCOSAMINE-KINASE-RXN), EC 2.7.1.59
   ATP + N-Acetyl-D-glucosamine => ADP + N-Acetyl-D-glucosamine 6-phosphate + H+  (system)
   Genes: WP_025106920.1

myo-inositol degradation II
1. myo-inositol 2-dehydrogenase (MYO-INOSITOL-2-DEHYDROGENASE-RXN), EC 1.1.1.18
   myo-inositol + NAD+ <=> scyllo-inosose + NADH + H+  (system)
   Genes: WP_004098145.1 or WP_047724277.1
   Evidence: PMID 20133360

myo-, chiro- and scyllo-inositol degradation
1. myo-inositol 2-dehydrogenase (MYO-INOSITOL-2-DEHYDROGENASE-RXN), EC 1.1.1.18
   myo-inositol + NAD+ <=> scyllo-inosose + NADH + H+  (system)
   Genes: WP_004098145.1 or WP_047724277.1
   Evidence: PMID 20133360

anthranilate degradation II (aerobic)
1. 2-aminobenzoyl-CoA monooxygenase/reductase (ANTHRANILOYL-COA-MONOOXYGENASE-RXN), EC 1.14.13.40
   anthraniloyl-CoA + 2 NADH-P-OR-NOP + oxygen + 2 H+ => 2-amino-5-oxocyclohex-1-enecarboxyl-CoA + 2 NAD(P)+ + H2O  (system)
   Genes: WP_025108230.1

indole-3-acetate biosynthesis II
1. indoleacetamide hydrolase;indole-3-acetamide amidohydrolase;indole-3-acetamide amidase (RXNN-404), EC 3.5.1.4
   (indol-3-yl)acetamide + H2O => ammonium + (indol-3-yl)acetate  (system)
   Genes: WP_032748603.1

indole-3-acetate biosynthesis IV (bacteria)
1. indoleacetamide hydrolase;indole-3-acetamide amidohydrolase;indole-3-acetamide amidase (RXNN-404), EC 3.5.1.4
   (indol-3-yl)acetamide + H2O => ammonium + (indol-3-yl)acetate  (system)
   Genes: WP_032748603.1

indole-3-acetate biosynthesis III (bacteria)
1. indoleacetamide hydrolase;indole-3-acetamide amidohydrolase;indole-3-acetamide amidase (RXNN-404), EC 3.5.1.4
   (indol-3-yl)acetamide + H2O => ammonium + (indol-3-yl)acetate  (system)
   Genes: WP_032748603.1

S-methyl-L-methionine cycle
1. homocysteine S-methyltransferase;S-methylmethionine homocysteine methyltransferase;S-methyl-L-methionine:homocysteine S-methyltransferase;S-methylmethionine:homocysteine S-methyltransferase (MMUM-RXN), EC 2.1.1.10
   S-methyl-L-methionine + L-homocysteine => 2 L-methionine + H+  (system)
   Genes: WP_047724331.1

S-methyl-5'-thioadenosine degradation IV
1. 5'-methylthioadenosine nucleosidase;MTA nucleosidase (METHYLTHIOADENOSINE-NUCLEOSIDASE-RXN), EC 3.2.2.16
   S-methyl-5'-thioadenosine + H2O => adenine + 5-(methylsulfanyl)-alpha-D-ribose  (system)
   Genes: WP_014227993.1

crotonyl-CoA/ethylmalonyl-CoA/hydroxybutyryl-CoA cycle (engineered)
1. methylmalonyl-CoA mutase (METHYLMALONYL-COA-MUT-RXN), EC 5.4.99.2
   (R)-methylmalonyl-CoA <=> succinyl-CoA  (system)
   Genes: WP_047722931.1
2. malate synthase;malate synthase G;Malate synthase G GlcB;malate synthase A (MALSYN-RXN), EC 2.3.3.9
   acetyl-CoA + glyoxylate + H2O => coenzyme A + (S)-malate + H+  (system)
   Genes: WP_004097698.1

propanoyl CoA degradation I
1. methylmalonyl-CoA mutase (METHYLMALONYL-COA-MUT-RXN), EC 5.4.99.2
   (R)-methylmalonyl-CoA <=> succinyl-CoA  (system)
   Genes: WP_047722931.1

formate assimilation into 5,10-methylenetetrahydrofolate
1. NADP-dependent methylene tetrahydrofolate dehydrogenase;NADP+-dependent methylenetetrahydrofolate dehydrogenase;NADP-dependent methylenetetrahydrofolate dehydrogenase;5,10-methylenetetrahydrofolate:NADP+ oxidoreductase (METHYLENETHFDEHYDROG-NADP-RXN), EC 1.5.1.5
   (-)CH2H4folate + NADP+ <=> 5-10-METHENYL-THF-GLU-N + NADPH  (system)
   Genes: folD [WP_004099791.1]
2. methenyl tetrahydrofolate cyclohydrolase;methenyltetrahydrofolate cyclohydrolase;5,10-methenyltetrahydrofolate 5-hydrolase (decyclizing);5,10-methenyl-tetrahydropteroyl-[gamma-Glu] 5-hydrolase (decyclizing) (METHENYLTHFCYCLOHYDRO-RXN), EC 3.5.4.9
   5-10-METHENYL-THF-GLU-N + H2O <=> FORMYL-THF-GLU-N + H+  (system)
   Genes: folD [WP_004099791.1]

L-glutamate degradation VI (to pyruvate)
1. glutamate mutase (METHYLASPARTATE-MUTASE-RXN), EC 5.4.99.1
   (2S, 3S)-3-methylaspartate <=> L-glutamate  (system)
   Genes: WP_047724237.1 or WP_047724238.1
2. methylaspartate ammonia-lyase;3-methylaspartase (METHYLASPARTATE-AMMONIA-LYASE-RXN), EC 4.3.1.2
   (2S, 3S)-3-methylaspartate <=> ammonium + mesaconate  (system)
   Genes: WP_025108135.1

3-hydroxy-L-homotyrosine biosynthesis
1. 2-(4-hydroxybenzyl)-malate synthase (RXN-16493)
   acetyl-CoA + 3-(4-hydroxyphenyl)pyruvate + H2O => coenzyme A + 2-(4-hydroxybenzyl)-malate + H+  (system)
   Genes: WP_047723040.1
   Evidence: PMID 22998630

hyaluronan degradation
1. unsaturated hyaluronan disaccharide hydrolase (RXN-16485), EC 3.2.1.179, 3.2.1.180
   3-(4-deoxy-beta-D-gluc-4-enuronosyl)-N-acetyl-D-glucosamine + H2O => 4-deoxy-L-threo-hex-4-enopyranuronate + N-Acetyl-D-glucosamine  (system)
   Genes: WP_032749727.1
   Evidence: PMID 16630576, 10441389, 15148314, 4730325

beta-(1,4)-mannan degradation
1. phosphomannose isomerase;mannose-6-phosphate isomerase (MANNPISOM-RXN), EC 5.3.1.8
   D-mannose-6-phosphate <=> beta-D-fructofuranose 6-phosphate  (system)
   Genes: WP_014229579.1

L-ascorbate biosynthesis I (L-galactose pathway)
1. phosphomannose isomerase;mannose-6-phosphate isomerase (MANNPISOM-RXN), EC 5.3.1.8
   D-mannose-6-phosphate <=> beta-D-fructofuranose 6-phosphate  (system)
   Genes: WP_014229579.1

mannitol biosynthesis
1. phosphomannose isomerase;mannose-6-phosphate isomerase (MANNPISOM-RXN), EC 5.3.1.8
   D-mannose-6-phosphate <=> beta-D-fructofuranose 6-phosphate  (system)
   Genes: WP_014229579.1
2. mannitol-1-phosphatase;mannose-1-phosphate phosphatase (MANNITOL-1-PHOSPHATASE-RXN), EC 3.1.3.22
   D-mannitol 1-phosphate + H2O => D-mannitol + phosphate  (system)
   Genes: WP_009654668.1 or WP_025106974.1 or WP_047723268.1

beta-1,4-D-mannosyl-N-acetyl-D-glucosamine degradation
1. phosphomannose isomerase;mannose-6-phosphate isomerase (MANNPISOM-RXN), EC 5.3.1.8
   D-mannose-6-phosphate <=> beta-D-fructofuranose 6-phosphate  (system)
   Genes: WP_014229579.1

D-mannose degradation
1. phosphomannose isomerase;mannose-6-phosphate isomerase (MANNPISOM-RXN), EC 5.3.1.8
   D-mannose-6-phosphate <=> beta-D-fructofuranose 6-phosphate  (system)
   Genes: WP_014229579.1

mannitol degradation II
1. phosphomannose isomerase;mannose-6-phosphate isomerase (MANNPISOM-RXN), EC 5.3.1.8
   D-mannose-6-phosphate <=> beta-D-fructofuranose 6-phosphate  (system)
   Genes: WP_014229579.1

mannitol degradation I
1. mannitol-1-phosphate 5-dehydrogenase (MANNPDEHYDROG-RXN), EC 1.1.1.17
   D-mannitol 1-phosphate + NAD+ <=> beta-D-fructofuranose 6-phosphate + NADH + H+  (system)
   Genes: WP_025106769.1
   Evidence: PMID 9309770

bis(guanylyl molybdenum cofactor) biosynthesis
1. bis(molybdenum cofactor) synthase (RXN-16457)
   molybdopterin + MoO2-molybdopterin cofactor + H+ => bis(molybdenum cofactor) + H2O  (system)
   Genes: WP_025106519.1
   Evidence: PMID 24003231
2. bis(molybdenum cofactor) guanylyltransferase (RXN-16456), EC 2.7.7.77
   bis(molybdenum cofactor) + 2 GTP + 2 H+ => bis(guanylyl molybdopterin) cofactor + 2 diphosphate  (system)
   Genes: WP_025106519.1
   Evidence: PMID 24003231

L-arabinose degradation IV
1. malate synthase;malate synthase G;Malate synthase G GlcB;malate synthase A (MALSYN-RXN), EC 2.3.3.9
   acetyl-CoA + glyoxylate + H2O => coenzyme A + (S)-malate + H+  (system)
   Genes: WP_004097698.1

glycolate and glyoxylate degradation II
1. malate synthase;malate synthase G;Malate synthase G GlcB;malate synthase A (MALSYN-RXN), EC 2.3.3.9
   acetyl-CoA + glyoxylate + H2O => coenzyme A + (S)-malate + H+  (system)
   Genes: WP_004097698.1

L-lysine degradation X
1. lysine decarboxylase;L-lysine decarboxylase (LYSDECARBOX-RXN), EC 4.1.1.18
   L-lysine + H+ => cadaverine + CO2  (system)
   Genes: WP_004848492.1 or WP_025107388.1

L-lysine degradation I
1. lysine decarboxylase;L-lysine decarboxylase (LYSDECARBOX-RXN), EC 4.1.1.18
   L-lysine + H+ => cadaverine + CO2  (system)
   Genes: WP_004848492.1 or WP_025107388.1

bisucaberin biosynthesis
1. lysine decarboxylase;L-lysine decarboxylase (LYSDECARBOX-RXN), EC 4.1.1.18
   L-lysine + H+ => cadaverine + CO2  (system)
   Genes: WP_004848492.1 or WP_025107388.1

desferrioxamine E biosynthesis
1. lysine decarboxylase;L-lysine decarboxylase (LYSDECARBOX-RXN), EC 4.1.1.18
   L-lysine + H+ => cadaverine + CO2  (system)
   Genes: WP_004848492.1 or WP_025107388.1

desferrioxamine B biosynthesis
1. lysine decarboxylase;L-lysine decarboxylase (LYSDECARBOX-RXN), EC 4.1.1.18
   L-lysine + H+ => cadaverine + CO2  (system)
   Genes: WP_004848492.1 or WP_025107388.1

lupanine biosynthesis
1. lysine decarboxylase;L-lysine decarboxylase (LYSDECARBOX-RXN), EC 4.1.1.18
   L-lysine + H+ => cadaverine + CO2  (system)
   Genes: WP_004848492.1 or WP_025107388.1

cholesterol biosynthesis III (via desmosterol)
1. 3beta-hydroxysteroid dehydrogenase/C4-decarboxylase;4alpha-carboxy-4beta-methyl-5alpha-cholesta-8,24-dien-3beta-ol 3-dehydrogenase (decarboxylating);3beta-hydroxysteroid dehydrogenase / C4-decarboxylase;4alpha-carboxy-4beta-methyl-5alpha-cholesta-8,24-dien-3beta-ol:NAD(P)+ 3-oxidoreductase (decarboxylating) (RXN66-313), EC 1.1.1.170
   4alpha-carboxy-4beta-methyl-5alpha-cholesta-8,24-dien-3beta-ol + NAD(P)+ => CO2 + 3-dehydro-4-methylzymosterol + NADH-P-OR-NOP  (system)
   Genes: WP_009653274.1
   Evidence: PMID 12119386

cholesterol biosynthesis I
1. 3beta-hydroxysteroid dehydrogenase/C4-decarboxylase;4alpha-carboxy-4beta-methyl-5alpha-cholesta-8,24-dien-3beta-ol 3-dehydrogenase (decarboxylating);3beta-hydroxysteroid dehydrogenase / C4-decarboxylase;4alpha-carboxy-4beta-methyl-5alpha-cholesta-8,24-dien-3beta-ol:NAD(P)+ 3-oxidoreductase (decarboxylating) (RXN66-313), EC 1.1.1.170
   4alpha-carboxy-4beta-methyl-5alpha-cholesta-8,24-dien-3beta-ol + NAD(P)+ => CO2 + 3-dehydro-4-methylzymosterol + NADH-P-OR-NOP  (system)
   Genes: WP_009653274.1
   Evidence: PMID 12119386

zymosterol biosynthesis
1. 3beta-hydroxysteroid dehydrogenase/C4-decarboxylase;4alpha-carboxy-4beta-methyl-5alpha-cholesta-8,24-dien-3beta-ol 3-dehydrogenase (decarboxylating);3beta-hydroxysteroid dehydrogenase / C4-decarboxylase;4alpha-carboxy-4beta-methyl-5alpha-cholesta-8,24-dien-3beta-ol:NAD(P)+ 3-oxidoreductase (decarboxylating) (RXN66-313), EC 1.1.1.170
   4alpha-carboxy-4beta-methyl-5alpha-cholesta-8,24-dien-3beta-ol + NAD(P)+ => CO2 + 3-dehydro-4-methylzymosterol + NADH-P-OR-NOP  (system)
   Genes: WP_009653274.1
   Evidence: PMID 12119386

apicidin biosynthesis
1. 1-piperideine 6-carboxylate reductase;tetrahydropiperidine-2-carboxylate reductase;L-piperideine 6-carboxylate reductase (RXN-16267)
   1-piperideine 6-carboxylate + NADPH + 2 H+ => L-pipecolate + NADP+  (system)
   Genes: WP_032749054.1
   Evidence: PMID 24431009

apicidin F biosynthesis
1. 1-piperideine 6-carboxylate reductase;tetrahydropiperidine-2-carboxylate reductase;L-piperideine 6-carboxylate reductase (RXN-16267)
   1-piperideine 6-carboxylate + NADPH + 2 H+ => L-pipecolate + NADP+  (system)
   Genes: WP_032749054.1
   Evidence: PMID 24431009

hypotaurine degradation
1. acetaldehyde dehydrogenase;acetaldehyde dehydrogenase (NAD+) (RXN66-3), EC 1.2.1.3
   acetaldehyde + NAD+ + H2O => acetate + NADH + 2 H+  (system)
   Genes: WP_004853428.1